One subsystem of AGORA2 Staphylococcus epidermidis W23144, a genome-scale metabolic model of Staphylococcus epidermidis W23144, version 2.01: 27 reactions and 32 genes.

1. 4-amino-4-deoxychorismate synthase, EC 2.6.1.85
   chorismate + L-glutamine → 4-amino-4-deoxychorismate + L-glutamate  (cytosol)
   Genes: HMPREF0791_RS11045 or HMPREF0791_RS08340 or HMPREF0791_RS11040 or WP_002445914.1

2. 4-aminobenzoate synthase, EC 4.1.3.38
   4-amino-4-deoxychorismate → 4-Aminobenzoate + H+ + Pyruvate  (cytosol)
   Genes: HMPREF0791_RS11035 or WP_002490714.1

3. dihydropteroate synthase, EC 2.5.1.15
   2-Amino-4-hydroxy-6-hydroxymethyl-7,8-dihydropteridine + 4-Aminobenzoate → Dihydropteroate + H2O  (cytosol)
   Genes: (WP_002447895.1 or HMPREF0791_RS00235) or WP_002475222.1

4. dihydrofolate synthase, EC 6.3.2.12
   ATP + Dihydropteroate + L-glutamate → ADP + 7,8-Dihydrofolate + H+ + phosphate  (cytosol)
   Genes: HMPREF0791_RS06970 and HMPREF0791_RS06970

5. dihydrofolate reductase, EC 1.5.1.3
   7,8-Dihydrofolate + NADP+ ⇌ Folate + NADPH  (cytosol)
   Genes: HMPREF0791_RS08015

6. Dihydrofolate Reductase, EC 1.5.1.3
   7,8-Dihydrofolate + H+ + NADPH ⇌ NADP+ + 5,6,7,8-Tetrahydrofolate  (cytosol)
   Genes: HMPREF0791_RS08015

7. 5-Formyltetrahydrofolate:L-glutamate N-formiminotransferase
   5-formyltetrahydrofolate(2-) + L-glutamate ⇌ H+ + N-Formyl-L-glutamate + 5,6,7,8-Tetrahydrofolate  (cytosol)
   Genes: WP_002446256.1 or HMPREF0791_RS09055

8. TetrahydrofolateL-glutamate gamma-ligase (ADP-forming), EC 6.3.2.17
   ATP + L-glutamate + 5,6,7,8-Tetrahydrofolate → ADP + H+ + phosphate + Tetrahydrofolyl-[Glu](2)  (cytosol)
   Genes: HMPREF0791_RS06970 and HMPREF0791_RS06970

9. Formate-Tetrahydrofolate Ligase, EC 6.3.2.17
   ATP + Formate + 5,6,7,8-Tetrahydrofolate → 10-Formyltetrahydrofolate + ADP + phosphate  (cytosol)
   Genes: WP_002446691.1 or HMPREF0791_RS06645

10. Folylpolyglutamate Synthetase (10Fthf), EC 6.3.2.17
   10-Formyltetrahydrofolate + ATP + 4 L-glutamate → 10-formyltetrahydrofolate-[Glu](5) + ADP + 3 H2O + H+ + phosphate  (cytosol)
   Genes: HMPREF0791_RS06970 and HMPREF0791_RS06970

11. Methenyltetrahydrofolate Cyclohydrolase, EC 3.5.4.9
   H2O + 5,10-Methenyltetrahydrofolate ⇌ 10-Formyltetrahydrofolate + H+  (cytosol)
   Genes: (HMPREF0791_RS06645 or WP_002446691.1) or (HMPREF0791_RS09705 and HMPREF0791_RS09705)

12. Glutamate formiminotransferase (EC 2.1.2.5) @ Glutamate formyltransferase
   5-Formiminotetrahydrofolate + L-glutamate ⇌ N-Formimidoyl-L-glutamate + H+ + 5,6,7,8-Tetrahydrofolate  (cytosol)
   Genes: WP_002446256.1 or HMPREF0791_RS09055

13. Glycine Cleavage System, EC 2.1.2.10
   Glycine + NAD+ + 5,6,7,8-Tetrahydrofolate → CO2 + 5,10-Methylenetetrahydrofolate + NADH + Ammonium  (cytosol)
   Genes: HMPREF0791_RS09660 or WP_002446154.1

14. methylenetetrahydrofolate reductase NADPH2, EC 1.5.1.20
   5-Methyltetrahydrofolate + NADP+ ⇌ 2 H+ + 5,10-Methylenetetrahydrofolate + NADPH  (cytosol)
   Genes: HMPREF0791_RS01550

15. Methylenetetrahydrofolate Dehydrogenase (NADP), EC 1.5.1.5
   5,10-Methylenetetrahydrofolate + NADP+ ⇌ 5,10-Methenyltetrahydrofolate + NADPH  (cytosol)
   Genes: HMPREF0791_RS09705 and HMPREF0791_RS09705

16. aminomethyltransferase
   5-formyltetrahydrofolate(2-) + H+ ⇌ H2O + 5,10-Methenyltetrahydrofolate  (cytosol)
   Genes: HMPREF0791_RS09660 or WP_002446154.1

17. rxn03005
   N2-Formyl-N1-(5-phospho-D-ribosyl)glycinamide + 2 H+ + 5,6,7,8-Tetrahydrofolate ⇌ N1-(5-Phospho-D-ribosyl)glycinamide + H2O + 5,10-Methenyltetrahydrofolate  (cytosol)
   Genes: HMPREF0791_RS09660 or WP_002446154.1

18. dihydropteroate synthase, EC 2.5.1.15
   2-Amino-4-hydroxy-6-hydroxymethyl-7,8-dihydropteridine diphosphate + 4-Aminobenzoate → Dihydropteroate + Diphosphate  (cytosol)
   Genes: (WP_002447895.1 or HMPREF0791_RS00235) or WP_002475222.1

19. alkaline phosphatase (Dihydroneopterin), EC 3.1.3.1
   7,8-dihydroneopterin 3-triphosphate(4-) + 3 H2O → Dihydroneopterin + 2 H+ + 3 phosphate  (cytosol)
   Genes: WP_002447009.1 or HMPREF0791_RS05085 or WP_002447122.1

20. dihydroneopterin aldolase, EC 4.1.2.25
   Dihydroneopterin → 2-Amino-4-hydroxy-6-hydroxymethyl-7,8-dihydropteridine + glycolaldehyde  (cytosol)
   Genes: WP_002447573.1 or HMPREF0791_RS00230 or folB

21. 2-amino-4-hydroxy-6-hydroxymethyldihydropteridine diphosphokinase, EC 2.7.6.3
   2-Amino-4-hydroxy-6-hydroxymethyl-7,8-dihydropteridine + ATP → 2-Amino-4-hydroxy-6-hydroxymethyl-7,8-dihydropteridine diphosphate + AMP + H+  (cytosol)
   Genes: folK or HMPREF0791_RS00225

22. Meso-diaminopimelate D-dehydrogenase, EC 1.4.1.16
   meso-2,6-Diaminoheptanedioate + H2O + NADP+ ⇌ H+ + L-2-Amino-6-oxopimelate + NADPH + Ammonium  (cytosol)
   Genes: HMPREF0791_RS04375 or EQW00_RS09365

23. 5-Formethyltetrahydrofolate Cyclo-Ligase, EC 6.3.3.2
   5-formyltetrahydrofolate(2-) + ATP → ADP + 5,10-Methenyltetrahydrofolate + phosphate  (cytosol)
   Genes: WP_002446539.1 or HMPREF0791_RS07475

24. GTP 7, 8-8, 9-Dihydrolase, EC 3.5.4.16
   GTP + H2O → Formamidopyrimidine nucleoside triphosphate  (cytosol)
   Genes: HMPREF0791_RS11850

25. Formamidopyrimidine Nucleoside Triphosphate 7, 8-8, 9-Dihydrolase, EC 3.5.4.16
   Formamidopyrimidine nucleoside triphosphate + H2O → 2,5-Diaminopyrimidine nucleoside triphosphate + Formate + H+  (cytosol)
   Genes: HMPREF0791_RS11850

26. GTP 7, 8-8, 9-Dihydrolase, EC 3.5.4.16
   2,5-Diaminopyrimidine nucleoside triphosphate → 2,5-Diamino-6-(5-triphosphoryl-3,4-trihydroxy-2-oxopentyl)- amino-4-oxopyrimidine  (cytosol)
   Genes: HMPREF0791_RS11850

27. 2-Amino-4-Hydroxy-6- (Erythro-1, 2, 3-Trihydroxypropyl) Dihydropteridine Triphosphate 7, 8-8, 9-Dihydrolase, EC 3.5.4.16
   7,8-dihydroneopterin 3-triphosphate(4-) + H2O → 2,5-Diamino-6-(5-triphosphoryl-3,4-trihydroxy-2-oxopentyl)- amino-4-oxopyrimidine  (cytosol)
   Genes: HMPREF0791_RS11850

Genes: WP_002446256.1, HMPREF0791_RS09055, HMPREF0791_RS11035, WP_002490714.1, HMPREF0791_RS11045, HMPREF0791_RS08340, HMPREF0791_RS11040, WP_002445914.1, WP_002447009.1, HMPREF0791_RS05085, WP_002447122.1, HMPREF0791_RS04375, EQW00_RS09365, HMPREF0791_RS08015, HMPREF0791_RS06970, WP_002447573.1, HMPREF0791_RS00230, folB, WP_002447895.1, HMPREF0791_RS00235, WP_002475222.1, HMPREF0791_RS09660, WP_002446154.1, WP_002446539.1, HMPREF0791_RS07475, WP_002446691.1, HMPREF0791_RS06645, folK, HMPREF0791_RS00225, HMPREF0791_RS01550, HMPREF0791_RS09705, HMPREF0791_RS11850

Subsystem: Folate metabolism